One subsystem of 1_base (AuReMe/MeneVal), a genome-scale metabolic model of an organism or community that the file does not name: 3 reactions and 6 genes.

- 2 H+ + protoheme <=> Fe2+ + protoporphyrin IX in the cytosol. Ferrochelatase, encoded by c0595.
- uroporphyrinogen-III + 4 H+ => coproporphyrinogen III + 4 CO2 in the cytosol. Uroporphyrinogen decarboxylase, encoded by c4954.
- coproporphyrinogen III + 2 H+ + dioxygen => 2 CO2 + 2 H2O + protoporphyrinogen IX in the cytosol. Coproporphyrinogen III oxidase, aerobic, encoded by (c2970) or (c4314) or (c4816) or (c3541).

Subsystem: heme b biosynthesis V (aerobic)